blankName (QuantitativeBiology/ai-hackathon-humangem): Beta oxidation of unsaturated fatty acids (n-9) (peroxisomal)
Organism: Homo sapiens
38 reactions and 9 genes.

1. MAR03326, EC 1.3.3.6
   FAD + hexacosenoyl-CoA → FADH2 + trans,cis-2,17-hexacosadienoyl-CoA  (peroxisome)
   Genes: ACOX3 or ACOX1

2. MAR03327, EC 4.2.1.17
   H2O + trans,cis-2,17-hexacosadienoyl-CoA → 3(S)-hydroxy-hexacosenoyl-CoA  (peroxisome)
   Genes: HADHA and EHHADH and ECI1 and ECI2

3. MAR03328, EC 1.1.1.35, 1.1.1.211
   3(S)-hydroxy-hexacosenoyl-CoA + NAD+ → 3-oxo-hexacosenoyl-CoA + H+ + NADH  (peroxisome)
   Genes: ACAA1 and EHHADH and HSD17B4

4. MAR03329, EC 2.3.1.16
   3-oxo-hexacosenoyl-CoA + CoA → (15Z)-tetracosenoyl-CoA + acetyl-CoA  (peroxisome)
   Genes: ACAA1 and MYO5B

5. MAR03330, EC 1.3.3.6
   (15Z)-tetracosenoyl-CoA + FAD → FADH2 + trans,cis-2,15-tetracosadienoyl-CoA  (peroxisome)
   Genes: ACOX3 or ACOX1

6. MAR03331, EC 4.2.1.17
   H2O + trans,cis-2,15-tetracosadienoyl-CoA → 3(S)-hydroxy-cis-15-tetracosaenoyl-CoA  (peroxisome)
   Genes: HADHA and EHHADH and ECI1 and ECI2

7. MAR03332, EC 1.1.1.35, 1.1.1.211
   3(S)-hydroxy-cis-15-tetracosaenoyl-CoA + NAD+ → 3-oxo-cis-15-tetracosaenoyl-CoA + H+ + NADH  (peroxisome)
   Genes: ACAA1 and EHHADH and HSD17B4

8. MAR03333, EC 2.3.1.16
   3-oxo-cis-15-tetracosaenoyl-CoA + CoA → (13Z)-docosenoyl-CoA + acetyl-CoA  (peroxisome)
   Genes: ACAA1 and MYO5B

9. MAR03334, EC 1.3.3.6
   (13Z)-docosenoyl-CoA + FAD → FADH2 + trans,cis-2,13-docosadienoyl-CoA  (peroxisome)
   Genes: ACOX3 or ACOX1

10. MAR03335, EC 4.2.1.17
   H2O + trans,cis-2,13-docosadienoyl-CoA → 3(S)-hydroxy-13-cis-docosenoyl-CoA  (peroxisome)
   Genes: HADHA and EHHADH and ECI1 and ECI2

11. MAR03336, EC 1.1.1.35, 1.1.1.211
   3(S)-hydroxy-13-cis-docosenoyl-CoA + NAD+ → 3-oxo-13cis-docosenoyl-CoA + H+ + NADH  (peroxisome)
   Genes: ACAA1 and EHHADH and HSD17B4

12. MAR03337, EC 2.3.1.16
   3-oxo-13cis-docosenoyl-CoA + CoA → (11Z)-eicosenoyl-CoA + acetyl-CoA  (peroxisome)
   Genes: ACAA1 and MYO5B

13. MAR03338, EC 1.3.3.6
   (11Z)-eicosenoyl-CoA + FAD → FADH2 + trans,cis-2,11-eicosadienoyl-CoA  (peroxisome)
   Genes: ACOX3 or ACOX1

14. MAR03339, EC 4.2.1.17
   H2O + trans,cis-2,11-eicosadienoyl-CoA → 3(S)-hydroxy-11-cis-eicosenoyl-CoA  (peroxisome)
   Genes: HADHA and EHHADH and ECI1 and ECI2

15. MAR03340, EC 1.1.1.35, 1.1.1.211
   3(S)-hydroxy-11-cis-eicosenoyl-CoA + NAD+ → 3-oxo-11-cis-eicosenoyl-CoA + H+ + NADH  (peroxisome)
   Genes: ACAA1 and EHHADH and HSD17B4

16. MAR03341, EC 2.3.1.16
   3-oxo-11-cis-eicosenoyl-CoA + CoA → acetyl-CoA + oleoyl-CoA  (peroxisome)
   Genes: ACAA1 and MYO5B

17. MAR03342, EC 1.3.3.6
   FAD + oleoyl-CoA → FADH2 + trans,cis-octadeca-2,9-dienoyl-CoA  (peroxisome)
   Genes: ACOX3 or ACOX1

18. MAR03343, EC 4.2.1.17
   H2O + trans,cis-octadeca-2,9-dienoyl-CoA → (S)-3-hydroxyoleyleoyl-CoA  (peroxisome)
   Genes: HADHA and EHHADH and ECI1 and ECI2

19. MAR03344, EC 1.1.1.35, 1.1.1.211
   (S)-3-hydroxyoleyleoyl-CoA + NAD+ → 3-oxooleoyl-CoA + H+ + NADH  (peroxisome)
   Genes: ACAA1 and EHHADH and HSD17B4

20. MAR03345, EC 2.3.1.16
   3-oxooleoyl-CoA + CoA → 7-hexadecenoyl-CoA + acetyl-CoA  (peroxisome)
   Genes: ACAA1 and MYO5B

21. MAR03346, EC 1.3.3.6
   7-hexadecenoyl-CoA + FAD → FADH2 + trans,cis-hexadeca-2,7-dienoyl-CoA  (peroxisome)
   Genes: ACOX3 or ACOX1
   Evidence: PMID 1047780, 8973539, 11135616

22. MAR03347, EC 4.2.1.17
   H2O + trans,cis-hexadeca-2,7-dienoyl-CoA → (S)-3-hydroxy-7-hexadecenoyl-CoA  (peroxisome)
   Genes: HADHA and EHHADH and ECI1 and ECI2
   Evidence: PMID 9920399, 10407780, 9568246, 7923814

23. MAR03348, EC 1.1.1.35, 1.1.1.211
   (S)-3-hydroxy-7-hexadecenoyl-CoA + NAD+ → 3-oxo-7-hexadecenoyl-CoA + H+ + NADH  (peroxisome)
   Genes: ACAA1 and EHHADH and HSD17B4
   Evidence: PMID 7923814, 8319713, 11427448, 9920399

24. MAR03349, EC 2.3.1.16
   3-oxo-7-hexadecenoyl-CoA + CoA → 5-tetradecenoyl-CoA + acetyl-CoA  (peroxisome)
   Genes: ACAA1 and MYO5B
   Evidence: PMID 7923814, 9920399, 9568246

25. MAR03350, EC 1.3.3.6
   5-tetradecenoyl-CoA + FAD → FADH2 + trans,cis-myristo-2,5-dienoyl-CoA  (peroxisome)
   Genes: ACOX3 or ACOX1
   Evidence: PMID 1047780, 8973539, 11135616

26. MAR03351, EC 4.2.1.17
   H2O + trans,cis-myristo-2,5-dienoyl-CoA → cis-(3S)-hydroxytetradec-5-enoyl-CoA  (peroxisome)
   Genes: HADHA and EHHADH and ECI1 and ECI2
   Evidence: PMID 9568246, 7923814, 9920399, 10407780

27. MAR03352, EC 1.1.1.35, 1.1.1.211
   cis-(3S)-hydroxytetradec-5-enoyl-CoA + NAD+ → 3-oxomyrist-5-enoyl-CoA + H+ + NADH  (peroxisome)
   Genes: ACAA1 and EHHADH and HSD17B4
   Evidence: PMID 8319713, 11427448, 9920399, 7923814

28. MAR03353, EC 2.3.1.16
   3-oxomyrist-5-enoyl-CoA + CoA → (3Z)-dodecenoyl-CoA + acetyl-CoA  (peroxisome)
   Genes: ACAA1 and MYO5B
   Evidence: PMID 9920399, 9568246, 7923814

29. 3-cis-Dodecenoyl-CoA delta3-cis-delta2-trans-isomerase, EC 5.3.3.8
   (2E)-dodecenoyl-CoA ⇌ (3Z)-dodecenoyl-CoA  (peroxisome)
   Genes: HADHA and EHHADH and ECI1 and ECI2
   Evidence: PMID 8486162
   Rhea 23719, 23716; KEGG R04100; MetaNetX MNXR97183

30. MAR03375, EC 5.3.3.8
   (2E)-dodecenoyl-CoA ⇌ (5Z)-dodecenoyl-CoA  (peroxisome)
   Genes: HADHA and EHHADH and ECI1 and ECI2

31. MAR03276, EC 1.3.99.3, 1.3.3.6
   FAD + palmitoleoyl-CoA ⇌ FADH2 + trans,cis-hexadeca-2,9-dienoyl-CoA  (peroxisome)
   Genes: ACOX3 or ACOX1
   Evidence: PMID 1047780, 11135616, 8973539

32. MAR03365, EC 4.2.1.17
   H2O + trans,cis-hexadeca-2,9-dienoyl-CoA → (S)-3-hydroxypalmitoleoyl-CoA  (peroxisome)
   Genes: HADHA and EHHADH and ECI1 and ECI2
   Evidence: PMID 9920399, 10407780, 9568246, 7923814

33. MAR03367, EC 1.1.1.35, 1.1.1.211
   (S)-3-hydroxypalmitoleoyl-CoA + NAD+ → 3-oxopalmitoleoyl-CoA + H+ + NADH  (peroxisome)
   Genes: ACAA1 and EHHADH and HSD17B4
   Evidence: PMID 7923814, 8319713, 11427448, 9920399

34. MAR03368, EC 2.3.1.16
   3-oxopalmitoleoyl-CoA + CoA → (7Z)-tetradecenoyl-CoA + acetyl-CoA  (peroxisome)
   Genes: ACAA1 and MYO5B
   Evidence: PMID 7923814, 9920399, 9568246

35. MAR03289, EC 1.3.99.3, 1.3.3.6
   (7Z)-tetradecenoyl-CoA + FAD ⇌ FADH2 + trans,cis-myristo-2,7-dienoyl-CoA  (peroxisome)
   Genes: ACOX3 or ACOX1
   Evidence: PMID 1047780, 11135616, 8973539

36. MAR03370, EC 4.2.1.17
   H2O + trans,cis-myristo-2,7-dienoyl-CoA → cis-(3S)-hydroxytetradec-7-enoyl-CoA  (peroxisome)
   Genes: HADHA and EHHADH and ECI1 and ECI2
   Evidence: PMID 9568246, 7923814, 9920399, 10407780

37. MAR03372, EC 1.1.1.35, 1.1.1.211
   cis-(3S)-hydroxytetradec-7-enoyl-CoA + NAD+ → 3-oxomyrist-7-enoyl-CoA + H+ + NADH  (peroxisome)
   Genes: ACAA1 and EHHADH and HSD17B4
   Evidence: PMID 8319713, 11427448, 9920399, 7923814

38. MAR03373, EC 2.3.1.16
   3-oxomyrist-7-enoyl-CoA + CoA → (5Z)-dodecenoyl-CoA + acetyl-CoA  (peroxisome)
   Genes: ACAA1 and MYO5B
   Evidence: PMID 9920399, 9568246, 7923814